One subsystem of M14_Zielinski_2017_core (PhysiCelldFBA/dfba_sbml_models), a genome-scale metabolic model of Homo sapiens: 4 reactions and 11 genes.
The model file names no subsystems; reactions are grouped by the subsystem or pathway that their identifiers have in BiGG, VMH, KEGG or MetaCyc, so a group may be only a fragment of its pathway.

1. glycerol-3-phosphate acyltransferase
   R total Coenzyme A + Glycerol 3-phosphate → lysophosphatidic acid (homo sapiens) + CoA  (cytosol)
   Genes: GPAM

2. 1-acylglycerol-3-phosphate O-acyltransferase 1
   R total 2 coenzyme A + lysophosphatidic acid (homo sapiens) → CoA + phosphatidic acid (homo sapiens)  (cytosol)
   Genes: AGPAT4 or AGPAT5 or AGPAT3 or GPAT4 or AGPAT1 or AGPAT2 or AGPAT3

3. phosphatidic acid phosphatase
   H2O + phosphatidic acid (homo sapiens) → diacylglycerol (homo sapiens) + Phosphate  (cytosol)
   Genes: PLPP1 or PLPP1 or PLPP3 or PLPP2

4. lipase
   diacylglycerol (homo sapiens) + H2O → R total + H+ + monoacylglycerol 2 (homo sapiens)  (cytosol)
   Genes: LPL

Subsystem: Triacylglycerol Synthesis